Methylglyoxal Metabolism in Escherichia coli str K 12 substr MG1655
Subsystem of EMBL GEMs Escherichia coli str K 12 substr MG1655, a genome-scale metabolic model of Escherichia coli str K 12 substr MG1655. It holds 6 reactions and 10 genes.
The model file names no subsystems; reactions are grouped by the subsystem or pathway that their identifiers have in BiGG, VMH, KEGG or MetaCyc, so a group may be only a fragment of its pathway.

reaction | equation | compartment | EC | gene rule | PMID
Methylglyoxal synthase | Dihydroxyacetone phosphate => Methylglyoxal + Phosphate | cytosol | 4.2.3.3 | NP_415483.2 or NP_416590.1 (can also be spontaneous) | -
Aldose reductase (methylglyoxal) | H+ + Methylglyoxal + NADPH => Acetol + NADP+ | cytosol | 1.1.1.- | NP_414743.1 or NP_416295.1 or NP_417474.1 or NP_417485.4 | -
D-Lactaldehyde:NAD+ 1-oxidoreductase | H+ + Methylglyoxal + NADH => D-Lactaldehyde + NAD+ | cytosol | 1.1.1.79 | NP_418380.4 | -
Lacaldehyde reductase (R-propane-1,2-diol forming) | H+ + D-Lactaldehyde + NADH <=> (R)-Propane-1,2-diol + NAD+ | cytosol | 1.1.1.77 | - | -
Lactoylglutathione lyase | Reduced glutathione + Methylglyoxal => (R)-S-Lactoylglutathione | cytosol | 4.4.1.5 | NP_416168.1 | -
Hydroxyacylglutathione hydrolase | H2O + (R)-S-Lactoylglutathione => Reduced glutathione + H+ + D-Lactate | cytosol | 3.1.2.6 | NP_414748.1 or NP_415447.1 | -